Fructose and mannose metabolism in Simiduia agarivorans SA1 = DSM 21679
Subsystem of KBase model GCF_000305785.2, a genome-scale metabolic model of Simiduia agarivorans SA1 = DSM 21679. It holds 7 reactions and 10 genes.
The model file names no subsystems; reactions are grouped by the subsystem or pathway that their identifiers have in BiGG, VMH, KEGG or MetaCyc, so a group may be only a fragment of its pathway.

1. D-Fructose 1-phosphate D-glyceraldehyde-3-phosphate-lyase, EC 4.1.2.13
   D-fructose-1-phosphate <=> Glycerone-phosphate + D-Glyceraldehyde  (cytosol)
   Genes: M5M_RS13495

2. L-Rhamnulose-1-phosphate lactaldehyde-lyase, EC 4.1.2.19
   L-Rhamnulose 1-phosphate <=> Glycerone-phosphate + L-Lactaldehyde  (cytosol)
   Genes: M5M_RS16335

3. GDP-L-fucose:NADP+ 4-oxidoreductase (3,5-epimerizing), EC 1.1.1.271
   NADP + GDP-L-fucose <=> NADPH + H+ + GDP-4-dehydro-D-rhamnose  (cytosol)
   Genes: M5M_RS02665

4. L-Rhamnose ketol-isomerase, EC 5.3.1.14
   L-Rhamnose <=> L-Rhamnulose  (cytosol)
   Genes: M5M_RS16340

5. D-Mannose 6-phosphate 1,6-phosphomutase, EC 5.4.2.8
   D-mannose-6-phosphate <=> D-Mannose1-phosphate  (cytosol)
   Genes: M5M_RS02535 and M5M_RS12505 and M5M_RS16460

6. GDP:D-mannose-1-phosphate guanylyltransferase, EC 2.7.7.22
   GDP + D-Mannose1-phosphate <=> Phosphate + GDP-mannose  (cytosol)
   Genes: M5M_RS02675 and M5M_RS08780

7. GDP-mannose 4,6-hydro-lyase (GDP-4-dehydro-6-deoxy-D-mannose-forming), EC 4.2.1.47
   GDP-mannose => H2O + GDP-4-dehydro-D-rhamnose  (cytosol)
   Genes: M5M_RS02660

Genes: M5M_RS02660, M5M_RS13495, M5M_RS02675, M5M_RS08780, M5M_RS02665, M5M_RS16340, M5M_RS16335, M5M_RS02535, M5M_RS12505, M5M_RS16460